One subsystem of filtered-Reactions.tbl (DriesClose/Validation-PaRMMoSaHN), a genome-scale metabolic model of an organism or community that the file does not name: 4 reactions and 3 genes.

1. 1,4-alpha-D-Glucan:orthophosphate alpha-D-glucosyltransferase, EC 2.4.1.1
   Phosphate + Starch -> Glucose-1-phosphate + Amylose  (cytosol)
   Genes: EABAIN_03840

2. glycogen phosphorylase, EC 2.4.1.1
   Phosphate + branching glycogen <-> Glucose-1-phosphate + glycogen(n-1)branch  (cytosol)
   Genes: EABAIN_03840

3. Cyclomaltodextrin dextrin-hydrolase (decyclizing), EC 3.2.1.54, 3.2.1.12, 3.2.1.13
   H2O + Cyclomaltodextrin <-> Maltodextrin  (cytosol)
   Genes: EABAIN_03845 or EABAIN_09070

4. R06185, EC 2.4.1.1
   Phosphate + Dextrin -> Glucose-1-phosphate + Amylose  (cytosol)
   Genes: EABAIN_03840

Genes: EABAIN_03840, EABAIN_03845, EABAIN_09070

Subsystem: starch degradation III